Microbial metabolism in diverse environments - Streptomyces parvus
KEGG pathway spaz01120
Organism: Streptomyces parvus (Prokaryotes > Bacteria > Actinomycetota > Streptomyces)
Projected from a reference pathway through KEGG orthologs, so not all of it need apply to this organism.
Only part of this genome's gene assignments is listed here.
Class: Pathway map

Pentose phosphate pathway, oxidative phase, glucose-6P => ribulose-5P (module M00006, complete in this genome)
Step 1: beta-D-Glucose 6-phosphate <=> D-Glucono-1,5-lactone 6-phosphate. beta-D-Glucose 6-phosphate + NADP+ <=> D-Glucono-1,5-lactone 6-phosphate + NADPH + H+ (R02736, EC 1.1.1.363, 1.1.1.49). Catalysed by glucose-6-phosphate 1-dehydrogenase: zwf (ABXI76_29230). Alternatively: beta-D-Glucose 6-phosphate + NAD+ <=> D-Glucono-1,5-lactone 6-phosphate + NADH + H+ (R10907, EC 1.1.1.363). Catalysed by glucose-6-phosphate 1-dehydrogenase: zwf.
Step 2: D-Glucono-1,5-lactone 6-phosphate <=> 6-Phospho-D-gluconate. D-Glucono-1,5-lactone 6-phosphate + H2O <=> 6-Phospho-D-gluconate (R02035, EC 3.1.1.31). Catalysed by 6-phosphogluconolactonase: pgl (ABXI76_29220).
Step 3: 6-Phospho-D-gluconate <=> D-Ribulose 5-phosphate. 6-Phospho-D-gluconate + NADP+ <=> D-Ribulose 5-phosphate + CO2 + NADPH + H+ (R01528, EC 1.1.1.44). Catalysed by 6-phosphogluconate dehydrogenase: gndA (ABXI76_02465), gnd (ABXI76_18525). Alternatively: 6-Phospho-D-gluconate + NAD+ <=> D-Ribulose 5-phosphate + CO2 + NADH + H+ (R10221, EC 1.1.1.343). Catalysed by 6-phosphogluconate dehydrogenase: gndA, gnd.

Pentose phosphate pathway, non-oxidative phase, fructose-6P => ribose-5P (module M00007, complete in this genome)
Step 1: D-Fructose 6-phosphate + D-Glyceraldehyde 3-phosphate <=> D-Erythrose 4-phosphate + D-Xylulose 5-phosphate. Reaction R01067.
Step 2: D-Erythrose 4-phosphate + D-Fructose 6-phosphate <=> Sedoheptulose 7-phosphate + D-Glyceraldehyde 3-phosphate. Sedoheptulose 7-phosphate + D-Glyceraldehyde 3-phosphate <=> D-Erythrose 4-phosphate + D-Fructose 6-phosphate (R08575, EC 2.2.1.2). Catalysed by transaldolase: tal (ABXI76_29235).
Step 3: Sedoheptulose 7-phosphate + D-Glyceraldehyde 3-phosphate <=> D-Ribose 5-phosphate + D-Xylulose 5-phosphate. Reaction R01641.
Step 4: D-Xylulose 5-phosphate <=> D-Ribulose 5-phosphate. D-Ribulose 5-phosphate <=> D-Xylulose 5-phosphate (R01529, EC 5.1.3.1). Catalysed by ribulose-phosphate 3-epimerase: rpe (ABXI76_31620).
Step 5: D-Ribulose 5-phosphate <=> D-Ribose 5-phosphate. D-Ribose 5-phosphate <=> D-Ribulose 5-phosphate (R01056, EC 5.3.1.6). Catalysed by ribose 5-phosphate isomerase B: ABXI76_25690.

CAM (Crassulacean acid metabolism), dark (module M00168, complete in this genome)
Step 1: Phosphoenolpyruvate + CO2 <=> Oxaloacetate. Orthophosphate + Oxaloacetate <=> H2O + Phosphoenolpyruvate + CO2 (R00345, EC 4.1.1.31). Catalysed by phosphoenolpyruvate carboxylase: ppc (ABXI76_22580).
Step 2: Oxaloacetate <=> (S)-Malate. (S)-Malate + NAD+ <=> Oxaloacetate + NADH + H+ (R00342, EC 1.1.1.37). Catalysed by malate dehydrogenase: ABXI76_13440.

Pentose phosphate pathway (Pentose phosphate cycle) (module M00004, partly present)
Step 1: beta-D-Glucose 6-phosphate <=> D-Glucono-1,5-lactone 6-phosphate. Reaction R02736 (zwf), as in step 1 of module M00006. Alternatively: Reaction R10907 (zwf), as in step 1 of module M00006.
Step 2: D-Glucono-1,5-lactone 6-phosphate <=> 6-Phospho-D-gluconate. Reaction R02035 (pgl), as in step 2 of module M00006.
Step 3: 6-Phospho-D-gluconate <=> D-Ribulose 5-phosphate. Reaction R01528 (gndA, gnd), as in step 3 of module M00006. Alternatively: Reaction R10221 (gndA, gnd), as in step 3 of module M00006.
Step 4: D-Ribulose 5-phosphate <=> D-Xylulose 5-phosphate. Reaction R01529 (rpe), as in step 4 of module M00007.
Step 5: From the product of step 3: D-Ribulose 5-phosphate <=> D-Ribose 5-phosphate. Reaction R01056 (ABXI76_25690), as in step 5 of module M00007.
Step 6: D-Ribose 5-phosphate + D-Xylulose 5-phosphate <=> Sedoheptulose 7-phosphate + D-Glyceraldehyde 3-phosphate. Reaction R01641.
Step 7: Sedoheptulose 7-phosphate + D-Glyceraldehyde 3-phosphate <=> D-Erythrose 4-phosphate + D-Fructose 6-phosphate. Reaction R08575 (tal), as in step 2 of module M00007.
Step 8: D-Erythrose 4-phosphate + D-Xylulose 5-phosphate <=> D-Fructose 6-phosphate + D-Glyceraldehyde 3-phosphate. Reaction R01067.
Step 9: D-Fructose 6-phosphate <=> alpha-D-Glucose 6-phosphate. alpha-D-Glucose 6-phosphate <=> D-Fructose 6-phosphate (R13199, EC 5.3.1.9). Catalysed by glucose-6-phosphate isomerase: pgi (ABXI76_29200).
Step 10: alpha-D-Glucose 6-phosphate <=> beta-D-Glucose 6-phosphate (R02739, EC 5.3.1.9). Catalysed by glucose-6-phosphate isomerase: pgi.

Reductive citrate cycle (Arnon-Buchanan cycle) (module M00173, partly present)
Step 1: Acetyl-CoA <=> Pyruvate. 2 Reduced ferredoxin + Acetyl-CoA + CO2 + 2 H+ <=> 2 Oxidized ferredoxin + Pyruvate + CoA (R01196, EC 1.2.7.11). Catalysed by 2-oxoglutarate/2-oxoacid ferredoxin oxidoreductase subunit beta: ABXI76_14380.
Step 2: Pyruvate <=> Phosphoenolpyruvate. ATP + Pyruvate + Orthophosphate <=> AMP + Phosphoenolpyruvate + Diphosphate (R00206, EC 2.7.9.1). Catalysed by pyruvate, orthophosphate dikinase: ppdK (ABXI76_26410).
Step 3: Phosphoenolpyruvate <=> Oxaloacetate. Reaction R00345 (ppc), as in step 1 of module M00168.
Step 4: Oxaloacetate <=> (S)-Malate. Reaction R00342 (ABXI76_13440), as in step 2 of module M00168.
Step 5: (S)-Malate <=> Fumarate. Reaction R01082.
Step 6: Fumarate <=> Succinate. Quinone + Succinate <=> Hydroquinone + Fumarate (R02164, EC 1.3.5.1). Catalysed by succinate dehydrogenase flavoprotein subunit: ABXI76_02145.
Step 7: Succinate <=> Succinyl-CoA. ATP + Succinate + CoA <=> ADP + Orthophosphate + Succinyl-CoA (R00405, EC 6.2.1.5). Catalysed by succinyl-CoA synthetase alpha subunit: sucD (ABXI76_13495); succinyl-CoA synthetase beta subunit: sucC (ABXI76_13500).
Step 8: Succinyl-CoA <=> 2-Oxoglutarate. 2 Reduced ferredoxin + Succinyl-CoA + CO2 + 2 H+ <=> 2 Oxidized ferredoxin + 2-Oxoglutarate + CoA (R01197, EC 1.2.7.11, 1.2.7.3). Catalysed by 2-oxoglutarate/2-oxoacid ferredoxin oxidoreductase subunit beta: ABXI76_14380.
Step 9: 2-Oxoglutarate <=> Isocitrate. Isocitrate + NADP+ <=> 2-Oxoglutarate + CO2 + NADPH + H+ (R00267, EC 1.1.1.42). Catalysed by isocitrate dehydrogenase: ABXI76_04880.
Step 10: Isocitrate <=> cis-Aconitate. Isocitrate <=> cis-Aconitate + H2O (R01900, EC 4.2.1.3). Catalysed by aconitate hydratase A / 2-methylisocitrate dehydratase: acnA (ABXI76_07080).
Step 11: cis-Aconitate <=> Citrate. Citrate <=> cis-Aconitate + H2O (R01325, EC 4.2.1.3). Catalysed by aconitate hydratase A / 2-methylisocitrate dehydratase: acnA.
Step 12: Citrate <=> (3S)-Citryl-CoA. Reaction R01322.
Step 13: (3S)-Citryl-CoA <=> Oxaloacetate + Acetyl-CoA. Reaction R00354.

Reductive pentose phosphate cycle (Calvin cycle) (module M00165, partly present)
Step 1: CO2 + D-Ribulose 1,5-bisphosphate <=> 3-Phospho-D-glycerate. Reaction R00024.
Step 2: 3-Phospho-D-glycerate <=> 3-Phospho-D-glyceroyl phosphate. Reaction R01512.
Step 3: 3-Phospho-D-glyceroyl phosphate <=> D-Glyceraldehyde 3-phosphate. Reaction R01061 or R01063.
Step 4: D-Glyceraldehyde 3-phosphate <=> Glycerone phosphate (R01015, EC 5.3.1.1). Catalysed by triosephosphate isomerase (TIM): tpiA (ABXI76_29185).
Step 5: D-Glyceraldehyde 3-phosphate + Glycerone phosphate <=> D-Fructose 1,6-bisphosphate. D-Fructose 1,6-bisphosphate <=> Glycerone phosphate + D-Glyceraldehyde 3-phosphate (R01068, EC 4.1.2.13). Catalysed by fructose-bisphosphate aldolase, class II: ABXI76_00680.
Step 6: D-Fructose 1,6-bisphosphate <=> D-Fructose 6-phosphate. D-Fructose 1,6-bisphosphate + H2O <=> D-Fructose 6-phosphate + Orthophosphate (R00762, EC 3.1.3.11). Catalysed by fructose-1,6-bisphosphatase II: glpX (ABXI76_12340).
Step 7: D-Fructose 6-phosphate + D-Glyceraldehyde 3-phosphate <=> D-Erythrose 4-phosphate + D-Xylulose 5-phosphate. Reaction R01067.
Step 8: D-Erythrose 4-phosphate + Glycerone phosphate <=> Sedoheptulose 1,7-bisphosphate. Sedoheptulose 1,7-bisphosphate <=> Glycerone phosphate + D-Erythrose 4-phosphate (R01829, EC 4.1.2.13). Catalysed by fructose-bisphosphate aldolase, class II: ABXI76_00680.
Step 9: From the product of step 7: D-Erythrose 4-phosphate + D-Fructose 6-phosphate <=> Sedoheptulose 7-phosphate + D-Glyceraldehyde 3-phosphate. Reaction R08575 (tal), as in step 2 of module M00007.
Step 10: From the product of step 8: Sedoheptulose 1,7-bisphosphate <=> Sedoheptulose 7-phosphate. Reaction R01845.
Step 11: Sedoheptulose 7-phosphate + D-Glyceraldehyde 3-phosphate <=> D-Ribose 5-phosphate + D-Xylulose 5-phosphate. Reaction R01641.
Step 12: D-Ribose 5-phosphate <=> D-Ribulose 5-phosphate. Reaction R01056 (ABXI76_25690), as in step 5 of module M00007.
Step 13: From the product of step 11: D-Xylulose 5-phosphate <=> D-Ribulose 5-phosphate. Reaction R01529 (rpe), as in step 4 of module M00007.
Step 14: D-Ribulose 5-phosphate <=> D-Ribulose 1,5-bisphosphate. Reaction R01523.

Further reactions
Acetyl-CoA <=> Malonyl-CoA. ATP + Acetyl-CoA + HCO3- <=> ADP + Orthophosphate + Malonyl-CoA (R00742, EC 6.4.1.2). Catalysed by acetyl-CoA/propionyl-CoA/long-chain acyl-CoA carboxylase, biotin carboxylase, biotin carboxyl carrier protein: ABXI76_12990.
3-Hydroxypropionyl-CoA <=> Propenoyl-CoA. 3-Hydroxypropionyl-CoA <=> Propenoyl-CoA + H2O (R03045, EC 4.2.1.17). Catalysed by 3-hydroxyacyl-CoA dehydrogenase / enoyl-CoA hydratase / 3-hydroxybutyryl-CoA epimerase: ABXI76_03440.
Propanoyl-CoA <=> (S)-Methylmalonyl-CoA. ATP + Propanoyl-CoA + HCO3- <=> ADP + Orthophosphate + (S)-Methylmalonyl-CoA (R01859, EC 6.4.1.3). Catalysed by acetyl-CoA/propionyl-CoA/long-chain acyl-CoA carboxylase, biotin carboxylase, biotin carboxyl carrier protein: ABXI76_12990.
(S)-Methylmalonyl-CoA <=> (R)-Methylmalonyl-CoA. (R)-Methylmalonyl-CoA <=> (S)-Methylmalonyl-CoA (R02765, EC 5.1.99.1). Catalysed by methylmalonyl-CoA/ethylmalonyl-CoA epimerase: mce (ABXI76_10445).
(R)-Methylmalonyl-CoA <=> Succinyl-CoA (R00833, EC 5.4.99.2). Catalysed by methylmalonyl-CoA mutase: scpA (ABXI76_35445).
Crotonoyl-CoA <=> (S)-3-Hydroxybutanoyl-CoA. (S)-3-Hydroxybutanoyl-CoA <=> Crotonoyl-CoA + H2O (R03026, EC 4.2.1.17). Catalysed by 3-hydroxyacyl-CoA dehydrogenase / enoyl-CoA hydratase / 3-hydroxybutyryl-CoA epimerase: ABXI76_03440.
(S)-3-Hydroxybutanoyl-CoA <=> Acetoacetyl-CoA. (S)-3-Hydroxybutanoyl-CoA + NAD+ <=> Acetoacetyl-CoA + NADH + H+ (R01975, EC 1.1.1.35). Catalysed by 3-hydroxyacyl-CoA dehydrogenase / enoyl-CoA hydratase / 3-hydroxybutyryl-CoA epimerase: ABXI76_03440.
Acetoacetyl-CoA <=> Acetyl-CoA. 2 Acetyl-CoA <=> CoA + Acetoacetyl-CoA (R00238, EC 2.3.1.16). Catalysed by acetyl-CoA acyltransferase: ABXI76_27035.
(2S)-Ethylmalonyl-CoA <=> (2R)-Ethylmalonyl-CoA (R09979, EC 5.1.99.1). Catalysed by methylmalonyl-CoA/ethylmalonyl-CoA epimerase: mce.
Isocitrate <=> Oxalosuccinate. Isocitrate + NADP+ <=> Oxalosuccinate + NADPH + H+ (R01899, EC 1.1.1.42). Catalysed by isocitrate dehydrogenase: ABXI76_04880.
Oxalosuccinate <=> 2-Oxoglutarate. Oxalosuccinate <=> 2-Oxoglutarate + CO2 (R00268, EC 1.1.1.42). Catalysed by isocitrate dehydrogenase: ABXI76_04880.
2-Oxoglutarate <=> L-Glutamate. L-Glutamate + NADP+ + H2O <=> 2-Oxoglutarate + Ammonia + NADPH + H+ (R00248, EC 1.4.1.13, 1.4.1.4). Catalysed by glutamate dehydrogenase (NADP+): gdhA (ABXI76_12905); glutamate synthase (NADPH) large chain: gltB (ABXI76_28690).
5-Aminopentanamide <=> 5-Aminopentanoate. 5-Aminopentanamide + H2O <=> 5-Aminopentanoate + Ammonia (R02273, EC 3.5.1.30). Catalysed by 5-aminopentanamidase: ABXI76_31650.
5-Aminopentanoate <=> 5-Oxopentanoate. 5-Aminopentanoate + 2-Oxoglutarate <=> 5-Oxopentanoate + L-Glutamate (R02274, EC 2.6.1.48). Catalysed by 4-aminobutyrate aminotransferase / (S)-3-amino-2-methylpropionate transaminase / 5-aminovalerate transaminase: gabT (ABXI76_08800).
(S)-2-Hydroxyglutarate <=> 2-Oxoglutarate. (S)-2-Hydroxyglutarate + Quinone <=> 2-Oxoglutarate + Hydroquinone (R12217, EC 1.1.5.13). Catalysed by (S)-2-hydroxyglutarate dehydrogenase: lhgO (ABXI76_19545).
Glycine <=> L-Serine. 5,10-Methylenetetrahydrofolate + Glycine + H2O <=> Tetrahydrofolate + L-Serine (R00945, EC 2.1.2.1). Catalysed by glycine hydroxymethyltransferase: glyA (ABXI76_04145), glyA (ABXI76_09885), glyA (ABXI76_10595), glyA (ABXI76_10775).
D-Glycerate <=> 2-Phospho-D-glycerate. D-Glycerate + ATP <=> 2-Phospho-D-glycerate + ADP (R08572, EC 2.7.1.165). Catalysed by glycerate 2-kinase: ABXI76_26765.
2-Phospho-D-glycerate <=> Phosphoenolpyruvate. 2-Phospho-D-glycerate <=> Phosphoenolpyruvate + H2O (R00658, EC 4.2.1.11). Catalysed by enolase 1/2/3: eno (ABXI76_35280).
Phenylacetic acid <=> Phenylacetyl-CoA. ATP + Phenylacetic acid + CoA <=> AMP + Diphosphate + Phenylacetyl-CoA (R02539, EC 6.2.1.30). Catalysed by phenylacetate-CoA ligase: paaK (ABXI76_35650).
Phenylacetyl-CoA <=> 2-(1,2-Epoxy-1,2-dihydrophenyl)acetyl-CoA. Phenylacetyl-CoA + Oxygen + NADPH + H+ <=> 2-(1,2-Epoxy-1,2-dihydrophenyl)acetyl-CoA + H2O + NADP+ (R09838, EC 1.14.13.149). Catalysed by ring-1,2-phenylacetyl-CoA epoxidase subunit PaaA: paaA (ABXI76_18755); ring-1,2-phenylacetyl-CoA epoxidase subunit PaaB: paaB (ABXI76_18750); ring-1,2-phenylacetyl-CoA epoxidase subunit PaaC: paaC (ABXI76_18745); ring-1,2-phenylacetyl-CoA epoxidase subunit PaaD: paaD (ABXI76_18740).
5-Carboxy-2-pentenoyl-CoA <=> (3S)-3-Hydroxyadipyl-CoA. 5-Carboxy-2-pentenoyl-CoA + H2O <=> (3S)-3-Hydroxyadipyl-CoA (R06942, EC 4.2.1.17). Catalysed by 3-hydroxyacyl-CoA dehydrogenase / enoyl-CoA hydratase / 3-hydroxybutyryl-CoA epimerase: ABXI76_03440.
(3S)-3-Hydroxyadipyl-CoA <=> 3-Oxoadipyl-CoA. (3S)-3-Hydroxyadipyl-CoA + NAD+ <=> 3-Oxoadipyl-CoA + NADH + H+ (R06941, EC 1.1.1.35). Catalysed by 3-hydroxyacyl-CoA dehydrogenase / enoyl-CoA hydratase / 3-hydroxybutyryl-CoA epimerase: ABXI76_03440.
3-Oxoadipyl-CoA <=> Succinyl-CoA. Succinyl-CoA + Acetyl-CoA <=> CoA + 3-Oxoadipyl-CoA (R00829, EC 2.3.1.16). Catalysed by acetyl-CoA acyltransferase: ABXI76_27035.
Acetyl phosphate <=> Acetyl-CoA. Acetyl-CoA + Orthophosphate <=> CoA + Acetyl phosphate (R00230, EC 2.3.1.8). Catalysed by phosphate acetyltransferase: pta (ABXI76_10285).
Acetate <=> Acetyl-CoA. ATP + Acetate + CoA <=> AMP + Diphosphate + Acetyl-CoA (R00235, EC 6.2.1.1). Catalysed by acetyl-CoA synthetase: acs (ABXI76_16640).
5,10-Methylenetetrahydrofolate <=> 5-Methyltetrahydrofolate. 5-Methyltetrahydrofolate + NAD+ <=> 5,10-Methylenetetrahydrofolate + NADH + H+ (R07168, EC 1.5.1.54). Catalysed by methylenetetrahydrofolate reductase (NADH): metF (ABXI76_28270).
(2S)-2-Phospholactate <=> (2S)-Lactyl-2-diphospho-5'-guanosine. (2S)-2-Phospholactate + GTP <=> (2S)-Lactyl-2-diphospho-5'-guanosine + Diphosphate (R09397, EC 2.7.7.68). Catalysed by 2-phospho-L-lactate/phosphoenolpyruvate guanylyltransferase: cofC (ABXI76_09235).
(2S)-Lactyl-2-diphospho-5'-guanosine + 7,8-Didemethyl-8-hydroxy-5-deazariboflavin <=> Coenzyme F420-0. 7,8-Didemethyl-8-hydroxy-5-deazariboflavin + (2S)-Lactyl-2-diphospho-5'-guanosine <=> Coenzyme F420-0 + GMP (R09398, EC 2.7.8.28). Catalysed by LPPG:FO 2-phospho-L-lactate transferase: cofD (ABXI76_23335).
Maleic acid <=> Fumarate (R01087, EC 5.2.1.1). Catalysed by maleate isomerase: ABXI76_10675.
(2R)-O-Phospho-3-sulfolactate <=> (2R)-3-Sulfolactate. (2R)-O-Phospho-3-sulfolactate + H2O <=> (2R)-3-Sulfolactate + Orthophosphate (R05789, EC 3.1.3.71). Catalysed by 2-phosphosulfolactate phosphatase: ABXI76_01985.
(2R)-3-Sulfolactate <=> 3-Sulfopyruvate. (2R)-3-Sulfolactate + NAD+ <=> 3-Sulfopyruvate + NADH + H+ (R07136, EC 1.1.1.37). Catalysed by malate dehydrogenase: ABXI76_13440.
L-2,4-Diaminobutanoate <=> N(gamma)-Acetyldiaminobutyrate. L-2,4-Diaminobutanoate + Acetyl-CoA <=> N(gamma)-Acetyldiaminobutyrate + CoA (R06978, EC 2.3.1.178). Catalysed by L-2,4-diaminobutyric acid acetyltransferase: ectA (ABXI76_29495).
N(gamma)-Acetyldiaminobutyrate <=> Ectoine. N(gamma)-Acetyldiaminobutyrate <=> H2O + Ectoine (R06979, EC 4.2.1.108). Catalysed by L-ectoine synthase: ABXI76_29485.
L-Ribulose 5-phosphate <=> D-Xylulose 5-phosphate (R05850, EC 5.1.3.4). Catalysed by L-ribulose-5-phosphate 4-epimerase: araD (ABXI76_33615).
2-Dehydro-3-deoxy-6-phospho-D-gluconate <=> Pyruvate + D-Glyceraldehyde 3-phosphate. 2-Dehydro-3-deoxy-6-phospho-D-gluconate <=> D-Glyceraldehyde 3-phosphate + Pyruvate (R05605, EC 4.1.2.14). Catalysed by 2-dehydro-3-deoxyphosphogluconate aldolase / (4S)-4-hydroxy-2-oxoglutarate aldolase: eda (ABXI76_27295).
Adenylyl sulfate <=> 3'-Phosphoadenylyl sulfate. ATP + Adenylyl sulfate <=> ADP + 3'-Phosphoadenylyl sulfate (R00509, EC 2.7.1.25). Catalysed by adenylylsulfate kinase: cysC (ABXI76_06300).
2-Oxo-2,3-dihydrofuran-5-acetate <=> 3-Oxoadipate. 2-Oxo-2,3-dihydrofuran-5-acetate + H2O <=> 3-Oxoadipate (R02991, EC 3.1.1.24). Catalysed by 3-oxoadipate enol-lactonase: ABXI76_17015; 3-oxoadipate enol-lactonase / 4-carboxymuconolactone decarboxylase: pcaC (ABXI76_05685).
Nitrite <=> Ammonia. Ammonia + 3 NAD+ + 2 H2O <=> Nitrite + 3 NADH + 3 H+ (R00787, EC 1.7.1.15). Catalysed by nitrite reductase (NADH) large subunit: nirB (ABXI76_26435); nitrite reductase (NADH) small subunit: nirD (ABXI76_26430).
(Z)-But-2-ene-1,2,3-tricarboxylate <=> (2S,3R)-3-Hydroxybutane-1,2,3-tricarboxylate. (2S,3R)-3-Hydroxybutane-1,2,3-tricarboxylate <=> (Z)-But-2-ene-1,2,3-tricarboxylate + H2O (R04425, EC 4.2.1.99). Catalysed by aconitate hydratase A / 2-methylisocitrate dehydratase: acnA.
Acetaldehyde <=> Acetate. Acetaldehyde + NAD+ + H2O <=> Acetate + NADH + H+ (R00710, EC 1.2.1.3). Catalysed by aldehyde dehydrogenase (NAD+): ABXI76_13035, ABXI76_20450, ABXI76_27070.
(S)-Malate <=> Glyoxylate. (S)-Malate + CoA <=> Acetyl-CoA + H2O + Glyoxylate (R00472, EC 2.3.3.9). Catalysed by malate synthase: aceB (ABXI76_05825), aceB (ABXI76_35355).
Pyruvate <=> Phosphoenolpyruvate. ATP + Pyruvate <=> ADP + Phosphoenolpyruvate (R00200, EC 2.7.1.40). Catalysed by pyruvate kinase: pyk (ABXI76_10295), pyk (ABXI76_28860).
Phosphoenolpyruvate <=> Enolpyruvoyl-2-diphospho-5'-guanosine. Phosphoenolpyruvate + GTP <=> Enolpyruvoyl-2-diphospho-5'-guanosine + Diphosphate (R12646, EC 2.7.7.105). Catalysed by 2-phospho-L-lactate/phosphoenolpyruvate guanylyltransferase: cofC.
Enolpyruvoyl-2-diphospho-5'-guanosine + 7,8-Didemethyl-8-hydroxy-5-deazariboflavin <=> Dehydro coenzyme F420-0. Enolpyruvoyl-2-diphospho-5'-guanosine + 7,8-Didemethyl-8-hydroxy-5-deazariboflavin <=> GMP + Dehydro coenzyme F420-0 (R12648, EC 2.7.8.28). Catalysed by LPPG:FO 2-phospho-L-lactate transferase: cofD.
Pyruvate <=> Acetyl-CoA. Pyruvate + CoA + NAD+ <=> Acetyl-CoA + CO2 + NADH + H+ (R00209, EC 1.2.1.104). Catalysed by pyruvate dehydrogenase E1 component: aceE (ABXI76_27900); dihydrolipoyl dehydrogenase: lpdA (ABXI76_27915); pyruvate dehydrogenase E2 component (dihydrolipoyllysine-residue acetyltransferase): sucB (ABXI76_27910).
L-Glutamate <=> L-Glutamine. 2 L-Glutamate + NADP+ <=> L-Glutamine + 2-Oxoglutarate + NADPH + H+ (R00114, EC 1.4.1.13). Catalysed by glutamate synthase (NADPH) large chain: gltB.
L-Glutamate <=> 2-Oxoglutarate. L-Glutamate + NAD+ + H2O <=> 2-Oxoglutarate + Ammonia + NADH + H+ (R00243, EC 1.4.1.2). Catalysed by glutamate dehydrogenase: ABXI76_23530.
2-Oxoglutarate <=> Succinyl-CoA. 2-Oxoglutarate + CoA + NAD+ <=> Succinyl-CoA + CO2 + NADH + H+ (R08549, EC 1.2.1.105). Catalysed by dihydrolipoyl dehydrogenase: lpdA.
4-Aminobutanoate <=> Succinate semialdehyde. 4-Aminobutanoate + 2-Oxoglutarate <=> Succinate semialdehyde + L-Glutamate (R01648, EC 2.6.1.19). Catalysed by 4-aminobutyrate aminotransferase / (S)-3-amino-2-methylpropionate transaminase / 5-aminovalerate transaminase: gabT.
L-Glutamate <=> L-Glutamyl-tRNA(Glu). tRNA(Glu) + L-Glutamate + ATP <=> L-Glutamyl-tRNA(Glu) + Diphosphate + AMP (R05578, EC 6.1.1.17). Catalysed by glutamyl-tRNA synthetase: gltX (ABXI76_09300).
(S)-4-Amino-5-oxopentanoate <=> 5-Aminolevulinate. 5-Aminolevulinate <=> (S)-4-Amino-5-oxopentanoate (R02272, EC 5.4.3.8). Catalysed by glutamate-1-semialdehyde 2,1-aminomutase: hemL (ABXI76_21140).
5-Aminolevulinate <=> Porphobilinogen. 2 5-Aminolevulinate <=> Porphobilinogen + 2 H2O (R00036, EC 4.2.1.24). Catalysed by porphobilinogen synthase: hemB (ABXI76_20920).
Porphobilinogen <=> Hydroxymethylbilane. 4 Porphobilinogen + H2O <=> Hydroxymethylbilane + 4 Ammonia (R00084, EC 2.5.1.61). Catalysed by hydroxymethylbilane synthase: hemC (ABXI76_20910).
Hydroxymethylbilane <=> Uroporphyrinogen III. Hydroxymethylbilane <=> Uroporphyrinogen III + H2O (R03165, EC 4.2.1.75). Catalysed by uroporphyrinogen III methyltransferase / synthase: ABXI76_20915.
Uroporphyrinogen III <=> Precorrin 2. 2 S-Adenosyl-L-methionine + Uroporphyrinogen III <=> 2 S-Adenosyl-L-homocysteine + Precorrin 2 (R03194, EC 2.1.1.107). Catalysed by uroporphyrin-III C-methyltransferase / precorrin-2 dehydrogenase / sirohydrochlorin ferrochelatase: cobA (ABXI76_31160); uroporphyrinogen III methyltransferase / synthase: ABXI76_20915.
Precorrin 2 <=> Sirohydrochlorin. Precorrin 2 + NAD+ <=> Sirohydrochlorin + NADH + H+ (R03947, EC 1.3.1.76). Catalysed by uroporphyrin-III C-methyltransferase / precorrin-2 dehydrogenase / sirohydrochlorin ferrochelatase: cobA.
Isocitrate <=> Glyoxylate. Isocitrate <=> Succinate + Glyoxylate (R00479, EC 4.1.3.1). Catalysed by isocitrate/methylisocitrate lyase: aceA (ABXI76_35350).
3-Phospho-D-glycerate <=> 3-Phosphonooxypyruvate. 3-Phospho-D-glycerate + NAD+ <=> 3-Phosphonooxypyruvate + NADH + H+ (R01513, EC 1.1.1.95). Catalysed by D-3-phosphoglycerate dehydrogenase / 2-oxoglutarate reductase: ABXI76_00480.
L-Serine <=> 5,10-Methylenetetrahydromethanopterin. L-Serine + 5,6,7,8-Tetrahydromethanopterin <=> 5,10-Methylenetetrahydromethanopterin + Glycine + H2O (R09099, EC 2.1.2.1). Catalysed by glycine hydroxymethyltransferase: glyA.
alpha-D-Glucose 6-phosphate <=> beta-D-Fructose 6-phosphate (R02740, EC 5.3.1.9). Catalysed by glucose-6-phosphate isomerase: pgi.
Homogentisate <=> 4-Maleylacetoacetate. Homogentisate + Oxygen <=> 4-Maleylacetoacetate (R02519, EC 1.13.11.5). Catalysed by homogentisate 1,2-dioxygenase: hmgA (ABXI76_30325).
S-(Hydroxymethyl)glutathione <=> S-Formylglutathione. S-(Hydroxymethyl)glutathione + NAD+ <=> S-Formylglutathione + NADH + H+ (R06983, EC 1.1.1.284). Catalysed by S-(hydroxymethyl)glutathione dehydrogenase / alcohol dehydrogenase: ABXI76_30360.
Ectoine <=> 5-Hydroxyectoine. Ectoine + 2-Oxoglutarate + Oxygen <=> 5-Hydroxyectoine + Succinate + CO2 (R08050, EC 1.14.11.55). Catalysed by ectoine hydroxylase: thpD (ABXI76_29480).
3-Hydroxypimeloyl-CoA <=> 3-Oxopimeloyl-CoA. 3-Hydroxypimeloyl-CoA + NAD+ <=> 3-Oxopimeloyl-CoA + NADH + H+ (R05305, EC 1.1.1.35). Catalysed by 3-hydroxyacyl-CoA dehydrogenase / enoyl-CoA hydratase / 3-hydroxybutyryl-CoA epimerase: ABXI76_03440.
3-Oxopimeloyl-CoA <=> Glutaryl-CoA. 3-Oxopimeloyl-CoA + CoA <=> Glutaryl-CoA + Acetyl-CoA (R05586, EC 2.3.1.16). Catalysed by acetyl-CoA acyltransferase: ABXI76_27035.
Urate <=> 5-Hydroxyisourate. Urate + Oxygen + H2O <=> 5-Hydroxyisourate + Hydrogen peroxide (R02106, EC 1.7.3.3). Catalysed by urate oxidase: pucL (ABXI76_05860).
5-Hydroxyisourate <=> 5-Hydroxy-2-oxo-4-ureido-2,5-dihydro-1H-imidazole-5-carboxylate. 5-Hydroxyisourate + H2O <=> 5-Hydroxy-2-oxo-4-ureido-2,5-dihydro-1H-imidazole-5-carboxylate (R06601, EC 3.5.2.17). Catalysed by 5-hydroxyisourate hydrolase: uraH (ABXI76_05865).
(S)-Allantoin <=> Allantoate. (S)-Allantoin + H2O <=> Allantoate (R02425, EC 3.5.2.5). Catalysed by allantoinase: allB (ABXI76_05785).
Allantoate <=> (S)-Ureidoglycolate + Urea. Allantoate + H2O <=> (S)-Ureidoglycolate + Urea (R02422, EC 3.5.3.4). Catalysed by allantoicase: alc (ABXI76_05780), alc (ABXI76_25535).
Urea <=> HCO3- + Ammonia. Urea + 2 H2O <=> HCO3- + 2 Ammonia (R13420, EC 3.5.1.5). Catalysed by urease subunit gamma/beta: ureA (ABXI76_07825).
1,3,7-Trimethyluric acid <=> 3,6,8-Trimethylallantoin. 1,3,7-Trimethyluric acid + Oxygen + 2 H2O <=> 3,6,8-Trimethylallantoin + CO2 + Hydrogen peroxide (R07981, EC 1.7.3.3). Catalysed by urate oxidase: pucL.
Acrylic acid <=> Acrylamide. Acrylic acid + Ammonia <=> Acrylamide + H2O (R05551, EC 3.5.1.4). Catalysed by amidase: ABXI76_04910.
O-Succinyl-L-homoserine + Hydrogen sulfide <=> L-Homocysteine + Succinate (R01288, EC 2.5.1.48). Catalysed by cystathionine gamma-synthase: ABXI76_12870.
D-Glucose 1-phosphate <=> UDP-glucose. UTP + D-Glucose 1-phosphate <=> Diphosphate + UDP-glucose (R00289, EC 2.7.7.9). Catalysed by UTP--glucose-1-phosphate uridylyltransferase: galU (ABXI76_22070).
Ethanol <=> Acetaldehyde. Ethanol + NAD+ <=> Acetaldehyde + NADH + H+ (R00754, EC 1.1.1.1). Catalysed by S-(hydroxymethyl)glutathione dehydrogenase / alcohol dehydrogenase: ABXI76_30360.
D-Fructose 1-phosphate <=> Glycerone phosphate. D-Fructose 1-phosphate <=> Glycerone phosphate + D-Glyceraldehyde (R02568, EC 4.1.2.13). Catalysed by fructose-bisphosphate aldolase, class II: ABXI76_00680.
alpha-D-Glucose <=> beta-D-Glucose (R01602, EC 5.1.3.3). Catalysed by aldose 1-epimerase: ABXI76_17135.
beta-D-Glucose <=> beta-D-Glucose 6-phosphate. Polyphosphate + beta-D-Glucose <=> Polyphosphate + beta-D-Glucose 6-phosphate (R02187, EC 2.7.1.63). Catalysed by polyphosphate glucokinase: ppgK (ABXI76_12305).
alpha-D-Glucose <=> alpha-D-Glucose 6-phosphate. Polyphosphate + alpha-D-Glucose <=> Polyphosphate + alpha-D-Glucose 6-phosphate (R02189, EC 2.7.1.63). Catalysed by polyphosphate glucokinase: ppgK.
D-Glucose 1-phosphate <=> alpha-D-Glucose 6-phosphate (R00959, EC 5.4.2.2). Catalysed by phosphoglucomutase: pgm (ABXI76_35370).
Butanoyl-CoA <=> Crotonoyl-CoA. Butanoyl-CoA + NADP+ <=> Crotonoyl-CoA + NADPH + H+ (R09738, EC 1.3.1.86). Catalysed by crotonyl-CoA reductase: ccrA (ABXI76_04520).
2-Deoxy-5-keto-D-gluconic acid <=> 2-Deoxy-5-keto-D-gluconic acid 6-phosphate. 2-Deoxy-5-keto-D-gluconic acid + ATP <=> 2-Deoxy-5-keto-D-gluconic acid 6-phosphate + ADP (R05661, EC 2.7.1.92). Catalysed by 5-dehydro-2-deoxygluconokinase: iolC (ABXI76_25260).
Cholesterol <=> Cholest-4-en-3-one. Cholesterol + Oxygen <=> Cholest-4-en-3-one + Hydrogen peroxide (R01459, EC 1.1.3.6). Catalysed by cholesterol oxidase: ABXI76_01295.
L-Homoserine <=> O-Phospho-L-homoserine. ATP + L-Homoserine <=> ADP + O-Phospho-L-homoserine (R01771, EC 2.7.1.39). Catalysed by homoserine kinase: thrB (ABXI76_10640).
O-Phospho-L-homoserine <=> L-Threonine. O-Phospho-L-homoserine + H2O <=> L-Threonine + Orthophosphate (R01466, EC 4.2.3.1). Catalysed by threonine synthase: ABXI76_12175, thrC (ABXI76_16115).
L-Homoserine <=> L-Aspartate 4-semialdehyde. L-Homoserine + NAD+ <=> L-Aspartate 4-semialdehyde + NADH + H+ (R01773, EC 1.1.1.3). Catalysed by homoserine dehydrogenase: ABXI76_10650.
L-Homoserine <=> L-Aspartate 4-semialdehyde. L-Homoserine + NADP+ <=> L-Aspartate 4-semialdehyde + NADPH + H+ (R01775, EC 1.1.1.3). Catalysed by homoserine dehydrogenase: ABXI76_10650.
Pectate <=> 4-(4-Deoxy-alpha-D-gluc-4-enuronosyl)-D-galacturonate. Pectate <=> 4-(4-Deoxy-alpha-D-gluc-4-enuronosyl)-D-galacturonate + Pectate (R02361, EC 4.2.2.2). Catalysed by pectate lyase: ABXI76_21450.
L-Rhamnose <=> L-Rhamnulose (R02437, EC 5.3.1.14). Catalysed by L-rhamnose isomerase / sugar isomerase: rhaI (ABXI76_01730).
N-Succinyl-LL-2,6-diaminoheptanedioate <=> LL-2,6-Diaminoheptanedioate. N-Succinyl-LL-2,6-diaminoheptanedioate + H2O <=> Succinate + LL-2,6-Diaminoheptanedioate (R02734, EC 3.5.1.18). Catalysed by succinyl-diaminopimelate desuccinylase: dapE (ABXI76_11795).
LL-2,6-Diaminoheptanedioate <=> meso-2,6-Diaminoheptanedioate (R02735, EC 5.1.1.7). Catalysed by diaminopimelate epimerase: dapF (ABXI76_08290).
meso-2,6-Diaminoheptanedioate <=> L-Lysine. meso-2,6-Diaminoheptanedioate <=> L-Lysine + CO2 (R00451, EC 4.1.1.20). Catalysed by diaminopimelate decarboxylase: lysA (ABXI76_10655).
2-Carboxy-2,5-dihydro-5-oxofuran-2-acetate <=> 2-Oxo-2,3-dihydrofuran-5-acetate. 2-Carboxy-2,5-dihydro-5-oxofuran-2-acetate <=> 2-Oxo-2,3-dihydrofuran-5-acetate + CO2 (R03470, EC 4.1.1.44). Catalysed by 3-oxoadipate enol-lactonase / 4-carboxymuconolactone decarboxylase: pcaC.
D-Allose 6-phosphate <=> D-Allulose 6-phosphate (R09030, EC 5.3.1.6). Catalysed by ribose 5-phosphate isomerase B: ABXI76_25690.
7-Methyl-3-oxo-6-octenoyl-CoA <=> 5-Methylhex-4-enoyl-CoA + Acetyl-CoA. 7-Methyl-3-oxo-6-octenoyl-CoA + CoA <=> 5-Methylhex-4-enoyl-CoA + Acetyl-CoA (R08091, EC 2.3.1.16). Catalysed by acetyl-CoA acyltransferase: ABXI76_27035.
(2E)-5-Methylhexa-2,4-dienoyl-CoA <=> 3-Hydroxy-5-methylhex-4-enoyl-CoA. (2E)-5-Methylhexa-2,4-dienoyl-CoA + H2O <=> 3-Hydroxy-5-methylhex-4-enoyl-CoA (R08093, EC 4.2.1.17). Catalysed by 3-hydroxyacyl-CoA dehydrogenase / enoyl-CoA hydratase / 3-hydroxybutyryl-CoA epimerase: ABXI76_03440.
3-Hydroxy-5-methylhex-4-enoyl-CoA <=> 5-Methyl-3-oxo-4-hexenoyl-CoA. 3-Hydroxy-5-methylhex-4-enoyl-CoA + NAD+ <=> 5-Methyl-3-oxo-4-hexenoyl-CoA + NADH + H+ (R08094, EC 1.1.1.35). Catalysed by 3-hydroxyacyl-CoA dehydrogenase / enoyl-CoA hydratase / 3-hydroxybutyryl-CoA epimerase: ABXI76_03440.
5-Methyl-3-oxo-4-hexenoyl-CoA <=> 3-Methylcrotonyl-CoA. 5-Methyl-3-oxo-4-hexenoyl-CoA + CoA <=> 3-Methylcrotonyl-CoA + Acetyl-CoA (R08095, EC 2.3.1.16). Catalysed by acetyl-CoA acyltransferase: ABXI76_27035.
2,3,4,5-Tetrahydrodipicolinate <=> (2S,4S)-4-Hydroxy-2,3,4,5-tetrahydrodipicolinate. 2,3,4,5-Tetrahydrodipicolinate + NAD+ + H2O <=> (2S,4S)-4-Hydroxy-2,3,4,5-tetrahydrodipicolinate + NADH + H+ (R04198, EC 1.17.1.8). Catalysed by 4-hydroxy-tetrahydrodipicolinate reductase: dapB (ABXI76_08555).
2,3,4,5-Tetrahydrodipicolinate <=> (2S,4S)-4-Hydroxy-2,3,4,5-tetrahydrodipicolinate. 2,3,4,5-Tetrahydrodipicolinate + NADP+ + H2O <=> (2S,4S)-4-Hydroxy-2,3,4,5-tetrahydrodipicolinate + NADPH + H+ (R04199, EC 1.17.1.8). Catalysed by 4-hydroxy-tetrahydrodipicolinate reductase: dapB.
2,3,4,5-Tetrahydrodipicolinate <=> N-Succinyl-2-L-amino-6-oxoheptanedioate. Succinyl-CoA + 2,3,4,5-Tetrahydrodipicolinate + H2O <=> CoA + N-Succinyl-2-L-amino-6-oxoheptanedioate (R04365, EC 2.3.1.117). Catalysed by 2,3,4,5-tetrahydropyridine-2,6-dicarboxylate N-succinyltransferase: dapD (ABXI76_29340).
N-Succinyl-LL-2,6-diaminoheptanedioate <=> N-Succinyl-2-L-amino-6-oxoheptanedioate. N-Succinyl-LL-2,6-diaminoheptanedioate + 2-Oxoglutarate <=> N-Succinyl-2-L-amino-6-oxoheptanedioate + L-Glutamate (R04475, EC 2.6.1.17). Catalysed by N-succinyldiaminopimelate aminotransferase: ABXI76_17160.
Chloroacetaldehyde <=> Chloroacetic acid. Chloroacetaldehyde + NAD+ + H2O <=> Chloroacetic acid + NADH + H+ (R05286, EC 1.2.1.3). Catalysed by aldehyde dehydrogenase (NAD+): ABXI76_13035, ABXI76_20450, ABXI76_27070.
Chloroacetic acid <=> Glycolate. Chloroacetic acid + H2O <=> Glycolate + Hydrochloric acid (R05287, EC 3.8.1.2). Catalysed by 2-haloacid dehalogenase: ABXI76_12540.
trans-3-Chloro-2-propene-1-ol <=> trans-3-Chloroallyl aldehyde. trans-3-Chloro-2-propene-1-ol + NAD+ <=> trans-3-Chloroallyl aldehyde + NADH + H+ (R05233, EC 1.1.1.1). Catalysed by S-(hydroxymethyl)glutathione dehydrogenase / alcohol dehydrogenase: ABXI76_30360.
trans-3-Chloroallyl aldehyde <=> trans-3-Chloroacrylic acid. trans-3-Chloroallyl aldehyde + H2O <=> trans-3-Chloroacrylic acid + 2 H+ (R05237, EC 1.2.1.3). Catalysed by aldehyde dehydrogenase (NAD+): ABXI76_13035, ABXI76_20450, ABXI76_27070.
cis-3-Chloro-2-propene-1-ol <=> cis-3-Chloroallyl aldehyde. cis-3-Chloro-2-propene-1-ol + NAD+ <=> cis-3-Chloroallyl aldehyde + NADH + H+ (R05234, EC 1.1.1.1). Catalysed by S-(hydroxymethyl)glutathione dehydrogenase / alcohol dehydrogenase: ABXI76_30360.
cis-3-Chloroallyl aldehyde <=> cis-3-Chloroacrylic acid. cis-3-Chloroallyl aldehyde + H2O <=> cis-3-Chloroacrylic acid + 2 H+ (R05238, EC 1.2.1.3). Catalysed by aldehyde dehydrogenase (NAD+): ABXI76_13035, ABXI76_20450, ABXI76_27070.
Benzoylacetyl-CoA <=> Benzoyl-CoA. Benzoylacetyl-CoA + CoA <=> Benzoyl-CoA + Acetyl-CoA (R05506, EC 2.3.1.16). Catalysed by acetyl-CoA acyltransferase: ABXI76_27035.
1-Hydroxymethylnaphthalene <=> 1-Naphthaldehyde. 1-Hydroxymethylnaphthalene + NAD+ <=> 1-Naphthaldehyde + NADH + H+ (R06917, EC 1.1.1.1). Catalysed by S-(hydroxymethyl)glutathione dehydrogenase / alcohol dehydrogenase: ABXI76_30360.
(2-Naphthyl)methanol <=> 2-Naphthaldehyde. (2-Naphthyl)methanol + NAD+ <=> 2-Naphthaldehyde + NADH + H+ (R06927, EC 1.1.1.1). Catalysed by S-(hydroxymethyl)glutathione dehydrogenase / alcohol dehydrogenase: ABXI76_30360.
2-Phenylacetamide <=> Phenylacetic acid. 2-Phenylacetamide + H2O <=> Phenylacetic acid + Ammonia (R02540, EC 3.5.1.4). Catalysed by amidase: ABXI76_04910.
Benzamide <=> Benzoate. Benzamide + H2O <=> Benzoate + Ammonia (R05590, EC 3.5.1.4). Catalysed by amidase: ABXI76_04910.
3,24-Dioxocholest-4-en-26-oyl-CoA <=> 3-Oxochol-4-en-24-oyl-CoA. 3,24-Dioxocholest-4-en-26-oyl-CoA + CoA <=> 3-Oxochol-4-en-24-oyl-CoA + Propanoyl-CoA (R13467, EC 2.3.1.16). Catalysed by acetyl-CoA acyltransferase: ABXI76_27035.
3,22-Dioxochol-4-en-24-oyl-CoA <=> 3-Oxopregnene-20-carboxyl-CoA. 3,22-Dioxochol-4-en-24-oyl-CoA + CoA <=> 3-Oxopregnene-20-carboxyl-CoA + Acetyl-CoA (R13471, EC 2.3.1.16). Catalysed by acetyl-CoA acyltransferase: ABXI76_27035.
3-Oxo-4,17-pregnadiene-20-carboxyl-CoA <=> 17-Hydroxy-3-oxo-4-pregnene-20-carboxyl-CoA. 3-Oxo-4,17-pregnadiene-20-carboxyl-CoA + H2O <=> 17-Hydroxy-3-oxo-4-pregnene-20-carboxyl-CoA (R13473, EC 4.2.1.-). Catalysed by 3-oxo-4,17-pregnadiene-20-carboxyl-CoA hydratase beta subunit: ABXI76_17980.
3-[(3aS,4S,5R,7aS)-5-Hydroxy-7a-methyl-1-oxooctahydro-1H-inden-4-yl]-3-oxopropanoyl-CoA <=> (3aS,4S,5R,7aS)-5-Hydroxy-7a-methyl-1-oxooctahydro-1H-indene-4-carboxyl-CoA + Acetyl-CoA. 3-[(3aS,4S,5R,7aS)-5-Hydroxy-7a-methyl-1-oxooctahydro-1H-inden-4-yl]-3-oxopropanoyl-CoA + CoA <=> (3aS,4S,5R,7aS)-5-Hydroxy-7a-methyl-1-oxooctahydro-1H-indene-4-carboxyl-CoA + Acetyl-CoA (R13479, EC 2.3.1.16). Catalysed by acetyl-CoA acyltransferase: ABXI76_27035.
(3aS,4S,5R,7aS)-5-Hydroxy-7a-methyl-1-oxooctahydro-1H-indene-4-carboxyl-CoA <=> (7aS)-7a-Methyl-1,5-dioxo-2,3,5,6,7,7a-hexahydro-1H-indene-4-carboxyl-CoA (R13480). Catalysed by acyl-CoA dehydrogenase: ABXI76_28755.
9-Carboxy-6-methyl-3,7-dioxononanoyl-CoA <=> 7-Carboxy-4-methyl-5-oxoheptanoyl-CoA. 9-Carboxy-6-methyl-3,7-dioxononanoyl-CoA + CoA <=> 7-Carboxy-4-methyl-5-oxoheptanoyl-CoA + Acetyl-CoA (R13483, EC 2.3.1.16). Catalysed by acetyl-CoA acyltransferase: ABXI76_27035.

Modules complete in this genome
Ectoine biosynthesis, aspartate => ectoine (M00033)
Pentose phosphate pathway, oxidative phase, glucose-6P => ribulose-5P (M00006)
Pentose phosphate pathway, non-oxidative phase, fructose-6P => ribose-5P (M00007)
Phosphate acetyltransferase-acetate kinase pathway, acetyl-CoA => acetate (M00579)
CAM (Crassulacean acid metabolism), dark (M00168)
Methylcitrate cycle (M00982)
